v4.1.2 (Halion1/dFBA-Y.lipo): Carbon metabolism
Organism: Yarrowia lipolytica
102 reactions and 98 genes.

1. acetyl-CoA synthetase (y000113), EC 6.2.1.1
   acetate + ATP + CoA -> acetyl-CoA + AMP + diphosphate  (mitochondrion)
   Genes: YALI0F05962g
   Note: Reaction included due to bidirectional BLAST with S. cerevisiae gene, added by getModelFromHomology

2. acetyl-CoA C-acetyltransferase (y000104), EC 2.3.1.9
   2 acetyl-CoA -> acetoacetyl-CoA + CoA  (mitochondrion)
   Genes: YALI0B08536g or YALI0E11099g

3. citrate synthase (y000300), EC 2.3.3.1
   acetyl-CoA + H2O + oxaloacetate -> citrate + CoA + H+  (mitochondrion)
   Genes: YALI0E00638g or YALI0E02684g
   Evidence: PMID 9140965
   Note: Reaction included due to orthology and bidirectional BLAST with S. cerevisiae gene, added by getModelFromHomology

4. citrate to cis-aconitate(3-) (y000302), EC 4.2.1.3
   citrate <-> cis-aconitate + H2O  (mitochondrion)
   Genes: YALI0D09361g or YALI0E14949g
   Evidence: PMID 21623372

5. cis-aconitate(3-) to isocitrate (y000280), EC 4.2.1.3
   cis-aconitate + H2O <-> isocitrate  (mitochondrion)
   Genes: YALI0D09361g or YALI0E14949g
   Evidence: PMID 21623372

6. isocitrate dehydrogenase (NAD+) (y000658), EC 1.1.1.41
   isocitrate + NAD -> 2-oxoglutarate + CO2 + NADH  (mitochondrion)
   Genes: YALI0D06303g or (YALI0E05137g and YALI0D06303g) or YALI0E05137g
   Evidence: PMID 1644826

7. L-alanine transaminase (y000674), EC 2.6.1.2
   2-oxoglutarate + L-alanine <-> L-glutamate + pyruvate  (mitochondrion)
   Genes: YALI0D06325g
   Note: Reaction included due to orthology and bidirectional BLAST with S. cerevisiae gene, added by getModelFromHomology

8. aspartate transaminase (y000217), EC 2.6.1.1
   L-glutamate + oxaloacetate -> 2-oxoglutarate + L-aspartate  (mitochondrion)
   Genes: YALI0B02178g or YALI0F29337g
   Evidence: PMID 1482685
   Note: Reaction included due to orthology with S. cerevisiae gene

9. L-erythro-4-hydroxyglutamate:2-oxoglutarate aminotransferase (y000682), EC 2.6.1.1
   2-oxoglutarate + erythro-4-hydroxy-L-glutamic acid -> L-glutamate + 4-hydroxy-2-oxoglutarate  (mitochondrion)
   Genes: YALI0B02178g or YALI0F29337g
   Note: Reaction included due to orthology with S. cerevisiae gene

10. oxoglutarate dehydrogenase (lipoamide) (y000832), EC 1.2.4.2, 1.8.1.4, 2.3.1.61
   2-oxoglutarate + H+ + lipoamide -> CO2 + S(8)-succinyldihydrolipoamide  (mitochondrion)
   Genes: YALI0E16929g and YALI0D20768g and YALI0E33517g
   Evidence: PMID 10224250
   Note: Reaction included due to bidirectional BLAST with S. cerevisiae gene, added by getModelFromHomology

11. oxoglutarate dehydrogenase (dihydrolipoamide S-succinyltransferase) (y000831), EC 1.2.4.2, 1.8.1.4, 2.3.1.61
   CoA + S(8)-succinyldihydrolipoamide -> dihydrolipoamide + succinyl-CoA  (mitochondrion)
   Genes: YALI0E16929g and YALI0D20768g and YALI0E33517g
   Evidence: PMID 2178788
   Note: Reaction included due to bidirectional BLAST with S. cerevisiae gene, added by getModelFromHomology

12. glycine-cleavage complex (lipoamide) (y000505), EC 1.2.4.2, 1.4.4.2, 1.8.1.4, 2.1.2.10, 2.3.1.61
   dihydrolipoamide + NAD -> H+ + lipoamide + NADH  (mitochondrion)
   Genes: YALI0E00242g and YALI0F02849g and YALI0D20768g and YALI0A09856g
   Note: Reaction included due to orthology and bidirectional BLAST with S. cerevisiae gene, added by getModelFromHomology, manual curated grRules

13. glycine-cleavage complex (lipoamide) (y000504), EC 1.4.4.2, 1.8.1.4, 2.1.2.10
   H+ + L-glycine + lipoamide -> CO2 + S(8)-aminomethyldihydrolipoamide  (mitochondrion)
   Genes: YALI0E00242g and YALI0F02849g and YALI0D20768g and YALI0A09856g
   Note: Reaction included due to orthology and bidirectional BLAST with S. cerevisiae gene, added by getModelFromHomology, manual curated grRules

14. glycine-cleavage system (lipoamide) (y000509), EC 1.4.4.2, 1.8.1.4, 2.1.2.10
   S(8)-aminomethyldihydrolipoamide + THF -> 5,10-methylenetetrahydrofolate + ammonium + dihydrolipoamide  (mitochondrion)
   Genes: YALI0E00242g and YALI0F02849g and YALI0D20768g and YALI0A09856g
   Note: Reaction included due to orthology and bidirectional BLAST with S. cerevisiae gene, added by getModelFromHomology, manual curated grRules

15. glycine hydroxymethyltransferase (y000503), EC 2.1.2.1
   L-serine + THF <-> 5,10-methylenetetrahydrofolate + H2O + L-glycine  (mitochondrion)
   Genes: YALI0D22484g or YALI0E16346g
   Evidence: PMID 22672422, 8852837

16. glycine cleavage system (y000501), EC 1.4.4.2, 1.8.1.4, 2.1.2.10
   L-glycine + NAD + THF -> 5,10-methylenetetrahydrofolate + ammonium + CO2 + NADH  (mitochondrion)
   Genes: YALI0E00242g and YALI0F02849g and YALI0D20768g and YALI0A09856g
   Note: Reaction included due to orthology and bidirectional BLAST with S. cerevisiae gene, added by getModelFromHomology, manual curated grRules

17. glycine-cleavage complex (lipoylprotein) (y000506), EC 1.4.4.2, 1.8.1.4, 2.1.2.10
   H+ + L-glycine + lipoylprotein -> CO2 + S(8)-aminomethyldihydrolipoylprotein  (mitochondrion)
   Genes: YALI0E00242g and YALI0F02849g and YALI0D20768g and YALI0A09856g
   Note: Reaction included due to orthology and bidirectional BLAST with S. cerevisiae gene, added by getModelFromHomology, manual curated grRules

18. glycine-cleavage complex (lipoylprotein) (y000507), EC 1.4.4.2, 1.8.1.4, 2.1.2.10
   S(8)-aminomethyldihydrolipoylprotein + THF -> 5,10-methylenetetrahydrofolate + ammonium + dihydrolipoylprotein  (mitochondrion)
   Genes: YALI0E00242g and YALI0F02849g and YALI0D20768g and YALI0A09856g
   Note: Reaction included due to orthology and bidirectional BLAST with S. cerevisiae gene, added by getModelFromHomology, manual curated grRules

19. glycine-cleavage complex (lipoylprotein) (y000508), EC 1.4.4.2, 1.8.1.4, 2.1.2.10
   dihydrolipoylprotein + NAD -> H+ + lipoylprotein + NADH  (mitochondrion)
   Genes: YALI0E00242g and YALI0F02849g and YALI0D20768g and YALI0A09856g
   Note: Reaction included due to orthology and bidirectional BLAST with S. cerevisiae gene, added by getModelFromHomology, manual curated grRules

20. succinate-CoA ligase (ADP-forming) (y001022), EC 6.2.1.5
   ADP + phosphate + succinyl-CoA -> ATP + CoA + succinate  (mitochondrion)
   Genes: YALI0D04741g and YALI0E24013g
   Evidence: PMID 9874242
   Note: Reaction included due to orthology and bidirectional BLAST with S. cerevisiae gene, added by getModelFromHomology

21. succinate dehydrogenase (ubiquinone-6) (y001021), EC 1.3.5.1
   succinate + ubiquinone-6 <-> fumarate + ubiquinol-6  (mitochondrion)
   Genes: YALI0A14784g and YALI0D11374g and YALI0E29667g and YALI0D23397g
   Evidence: PMID 9929002
   Note: Reaction included due to orthology and bidirectional BLAST with S. cerevisiae gene, added by getModelFromHomology, manual curated grRules

22. fumarase (y000451), EC 4.2.1.2
   fumarate + H2O <-> (S)-malate  (mitochondrion)
   Genes: YALI0C06776g
   Evidence: PMID 9627400
   Note: Reaction included due to orthology and bidirectional BLAST with S. cerevisiae gene, added by getModelFromHomology

23. malate dehydrogenase (y000713), EC 1.1.1.37
   (S)-malate + NAD <-> H+ + NADH + oxaloacetate  (mitochondrion)
   Genes: YALI0D16753g or YALI0E14190g
   Evidence: PMID 9175438

24. 2-methylcitrate synthase (y000028), EC 2.3.3.1
   H2O + oxaloacetate + propionyl-CoA -> 2-methylcitrate + CoA + H+  (mitochondrion)
   Genes: YALI0E00638g or YALI0E02684g
   Evidence: PMID 16332871

25. malic enzyme (NAD) (y000718), EC 1.1.1.38
   (S)-malate + NAD -> CO2 + NADH + pyruvate  (mitochondrion)
   Genes: YALI0E18634g
   Evidence: PMID 9603875, 15491864, 22851014
   Note: Reaction included due to orthology and bidirectional BLAST with S. cerevisiae gene, added by getModelFromHomology

26. pyruvate dehydrogenase (y000961), EC 1.2.4.1, 1.8.1.4, 2.3.1.12
   CoA + NAD + pyruvate -> acetyl-CoA + CO2 + NADH  (mitochondrion)
   Genes: YALI0E27005g and YALI0F20702g and YALI0D20768g and YALI0B09845g and YALI0D23683g
   Evidence: PMID 8433986
   Note: Reaction included due to orthology and bidirectional BLAST with S. cerevisiae gene, added by getModelFromHomology, manual curated grRules

27. malic enzyme (NADP) (y000719), EC 1.1.1.38
   (S)-malate + NADP(+) -> CO2 + NADPH + pyruvate  (mitochondrion)
   Genes: YALI0E18634g
   Evidence: PMID 9603875, 15491864, 22851014
   Note: Reaction included due to orthology and bidirectional BLAST with S. cerevisiae gene, added by getModelFromHomology

28. isocitrate dehydrogenase (y002131), EC 1.1.1.42
   isocitrate + NADP(+) -> 2-oxoglutarate + CO2 + NADPH  (mitochondrion)
   Genes: YALI0F04095g
   Evidence: PMID 1989987, 8099357
   Note: Reaction included due to bidirectional BLAST with S. cerevisiae gene, added by getModelFromHomology

29. acetyl-CoA synthetase nuclear (y000114), EC 6.2.1.1
   ATP + CoA + acetate -> acetyl-CoA + AMP + diphosphate  (nucleus)
   Genes: YALI0F05962g
   Evidence: PMID 16857587
   Note: Reaction included due to bidirectional BLAST with S. cerevisiae gene, added by getModelFromHomology

30. aldehyde dehydrogenase (2-methylbutanol, NAD) (y000166), EC 1.1.1.-, 1.1.1.1, 1.1.1.284
   2-methylbutanal + H+ + NADH -> 2-methylbutanol + NAD  (cytoplasm)
   Genes: YALI0A15147g or YALI0A16379g or YALI0D25630g or YALI0E07766g or YALI0E17787g or YALI0F09603g
   Evidence: PMID 12702265
   Note: Reaction included due to orthology with S. cerevisiae gene, added by getModelFromHomology

31. aldehyde dehydrogenase (2-phenylethanol, NAD) (y000169), EC 1.1.1.-, 1.1.1.1, 1.1.1.284
   H+ + NADH + phenylacetaldehyde -> 2-phenylethanol + NAD  (cytoplasm)
   Genes: YALI0A15147g or YALI0A16379g or YALI0D25630g or YALI0E07766g or YALI0E17787g or YALI0F09603g
   Evidence: PMID 12702265
   Note: Reaction included due to orthology with S. cerevisiae gene, added by getModelFromHomology

32. aldehyde dehydrogenase (isoamyl alcohol, NAD) (y000179), EC 1.1.1.-, 1.1.1.1, 1.1.1.284
   3-methylbutanal + H+ + NADH -> isoamylol + NAD  (cytoplasm)
   Genes: YALI0A15147g or YALI0A16379g or YALI0D25630g or YALI0E07766g or YALI0E17787g or YALI0F09603g
   Evidence: PMID 12702265
   Note: Reaction included due to orthology with S. cerevisiae gene, added by getModelFromHomology

33. aldehyde dehydrogenase (isobutyl alcohol, NAD) (y000182), EC 1.1.1.-, 1.1.1.1, 1.1.1.284
   H+ + isobutyraldehyde + NADH -> isobutanol + NAD  (cytoplasm)
   Genes: YALI0A15147g or YALI0A16379g or YALI0D25630g or YALI0E07766g or YALI0E17787g or YALI0F09603g
   Evidence: PMID 12702265
   Note: Reaction included due to orthology with S. cerevisiae gene, added by getModelFromHomology

34. aldehyde dehydrogenase (tryptophol, NAD) (y000186), EC 1.1.1.-, 1.1.1.1, 1.1.1.284
   H+ + indol-3-ylacetaldehyde + NADH -> NAD + tryptophol  (cytoplasm)
   Genes: YALI0A15147g or YALI0A16379g or YALI0D25630g or YALI0E07766g or YALI0E17787g or YALI0F09603g
   Evidence: PMID 12702265
   Note: Reaction included due to orthology with S. cerevisiae gene, added by getModelFromHomology

35. catalase (y000255), EC 1.11.1.6
   2 hydrogen peroxide -> 2 H2O + oxygen  (cytoplasm)
   Genes: YALI0E34265g or YALI0E34749g or YALI0F30987g
   Evidence: PMID 3536508

36. catalase (y000256), EC 1.11.1.6
   2 hydrogen peroxide -> 2 H2O + oxygen  (peroxisome)
   Genes: YALI0E34265g or YALI0E34749g or YALI0F30987g
   Evidence: PMID 9931255

37. citrate to cis-aconitate(3-), cytoplasmic (y000303), EC 4.2.1.3
   citrate <-> cis-aconitate + H2O  (cytoplasm)
   Genes: YALI0D09361g or YALI0E14949g
   Evidence: PMID 15975908

38. cis-aconitate(3-) to isocitrate (y002305), EC 4.2.1.3
   cis-aconitate + H2O <-> isocitrate  (cytoplasm)
   Genes: YALI0D09361g or YALI0E14949g
   Evidence: PMID 15975908

39. isocitrate dehydrogenase (NADP) (y000659), EC 1.1.1.42
   isocitrate + NADP(+) -> 2-oxoglutarate + CO2 + NADPH  (cytoplasm)
   Genes: YALI0F04095g
   Evidence: PMID 9175438
   Note: Reaction included due to orthology and bidirectional BLAST with S. cerevisiae gene, added by getModelFromHomology

40. aspartate transaminase (y000216), EC 2.6.1.1
   2-oxoglutarate + L-aspartate <-> L-glutamate + oxaloacetate  (cytoplasm)
   Genes: YALI0B02178g or YALI0F29337g
   Evidence: PMID 1859361
   Note: Reaction included due to bidirectional BLAST with S. cerevisiae gene, added by getModelFromHomology

41. phosphoserine transaminase (y000918), EC 2.6.1.52
   3-phospho-hydroxypyruvate + L-glutamate -> 2-oxoglutarate + 3-phospho-serine  (cytoplasm)
   Genes: YALI0F06468g
   Evidence: PMID 8017107
   Note: Reaction included due to orthology and bidirectional BLAST with S. cerevisiae gene, added by getModelFromHomology

42. L-erythro-4-hydroxyglutamate:2-oxoglutarate aminotransferase (y000681), EC 2.6.1.1
   2-oxoglutarate + erythro-4-hydroxy-L-glutamic acid -> L-glutamate + 4-hydroxy-2-oxoglutarate  (cytoplasm)
   Genes: YALI0B02178g or YALI0F29337g
   Note: Reaction included due to bidirectional BLAST with S. cerevisiae gene, added by getModelFromHomology

43. phosphoserine phosphatase (L-serine) (y000917), EC 3.1.3.3
   3-phospho-serine + H2O -> L-serine + phosphate  (cytoplasm)
   Genes: YALI0B20438g
   Evidence: PMID 1326413
   Note: Reaction included due to orthology and bidirectional BLAST with S. cerevisiae gene, added by getModelFromHomology

44. glycine hydroxymethyltransferase (y000502), EC 2.1.2.1
   L-serine + THF <-> 5,10-methylenetetrahydrofolate + H2O + L-glycine  (cytoplasm)
   Genes: YALI0D22484g or YALI0E16346g
   Evidence: PMID 8852837

45. 5,10-methylenetetrahydrofolate reductase (NADPH) (y000080), EC 1.5.1.20
   5,10-methylenetetrahydrofolate + 2 H+ + NADPH -> 5-methyltetrahydrofolate + NADP(+)  (cytoplasm)
   Genes: YALI0B00572g or YALI0B14465g
   Evidence: PMID 21623372
   Note: Reaction included due to orthology and bidirectional BLAST with S. cerevisiae gene, added by getModelFromHomology

46. glucose 6-phosphate dehydrogenase (y000466), EC 1.1.1.49
   D-glucose 6-phosphate + NADP(+) -> 6-O-phosphono-D-glucono-1,5-lactone + H+ + NADPH  (cytoplasm)
   Genes: YALI0E22649g
   Evidence: PMID 2269430
   Note: Reaction included due to orthology and bidirectional BLAST with S. cerevisiae gene, added by getModelFromHomology

47. 6-phosphogluconolactonase (y000091), EC 3.1.1.31
   6-O-phosphono-D-glucono-1,5-lactone + H2O -> 6-phospho-D-gluconate + H+  (cytoplasm)
   Genes: YALI0C19085g or YALI0E11671g
   Evidence: PMID 14454532

48. phosphogluconate dehydrogenase (y000889), EC 1.1.1.44
   6-phospho-D-gluconate + NADP(+) -> CO2 + D-ribulose 5-phosphate + NADPH  (cytoplasm)
   Genes: YALI0B15598g
   Evidence: PMID 24626
   Note: Reaction included due to orthology and bidirectional BLAST with S. cerevisiae gene, added by getModelFromHomology

49. ribose-5-phosphate isomerase (y000982), EC 5.3.1.6
   D-ribulose 5-phosphate <-> ribose-5-phosphate  (cytoplasm)
   Genes: YALI0B06941g
   Evidence: PMID 9763699
   Note: Reaction included due to bidirectional BLAST with S. cerevisiae gene, added by getModelFromHomology

50. phosphoribosylpyrophosphate synthetase (y000916), EC 2.7.6.1
   ATP + ribose-5-phosphate -> AMP + H+ + PRPP  (cytoplasm)
   Genes: (YALI0E32351g and YALI0B00836g) or (YALI0F25047g and YALI0B13552g)
   Evidence: PMID 10212224
   Note: Reaction included due to orthology and bidirectional BLAST with S. cerevisiae gene, added by getModelFromHomology, manual curated grRules

51. transketolase 1 (y001049), EC 2.2.1.1
   D-xylulose 5-phosphate + ribose-5-phosphate <-> glyceraldehyde 3-phosphate + sedoheptulose 7-phosphate  (cytoplasm)
   Genes: YALI0E06479g
   Evidence: PMID 8268320
   Note: Reaction included due to orthology and bidirectional BLAST with S. cerevisiae gene, added by getModelFromHomology

52. fructose-bisphosphate aldolase (y000450), EC 4.1.2.13
   D-fructose 1,6-bisphosphate <-> dihydroxyacetone phosphate + glyceraldehyde 3-phosphate  (cytoplasm)
   Genes: YALI0E26004g
   Evidence: PMID 8435847
   Note: Reaction included due to orthology and bidirectional BLAST with S. cerevisiae gene, added by getModelFromHomology

53. D-fructose 1-phosphate D-glyceraldehyde-3-phosphate-lyase (y000322), EC 4.1.2.13
   D-fructose 1-phosphate <-> D-glyceraldehyde + dihydroxyacetone phosphate  (cytoplasm)
   Genes: YALI0E26004g
   Note: Reaction included due to orthology and bidirectional BLAST with S. cerevisiae gene, added by getModelFromHomology

54. sedoheptulose 1,7-bisphosphate D-glyceraldehyde-3-phosphate-lyase (y000990), EC 4.1.2.13
   sedoheptulose 1,7-bisphosphate <-> D-erythrose 4-phosphate + dihydroxyacetone phosphate  (cytoplasm)
   Genes: YALI0E26004g
   Note: Reaction included due to orthology and bidirectional BLAST with S. cerevisiae gene, added by getModelFromHomology

55. transaldolase (y001048), EC 2.2.1.2
   glyceraldehyde 3-phosphate + sedoheptulose 7-phosphate <-> D-erythrose 4-phosphate + D-fructose 6-phosphate  (cytoplasm)
   Genes: YALI0F15587g
   Evidence: PMID 8300619
   Note: Reaction included due to orthology and bidirectional BLAST with S. cerevisiae gene, added by getModelFromHomology

56. transketolase 2 (y001050), EC 2.2.1.1
   D-erythrose 4-phosphate + D-xylulose 5-phosphate <-> D-fructose 6-phosphate + glyceraldehyde 3-phosphate  (cytoplasm)
   Genes: YALI0E06479g
   Note: Reaction included due to orthology and bidirectional BLAST with S. cerevisiae gene, added by getModelFromHomology

57. glucose-6-phosphate isomerase (y000467), EC 5.3.1.9
   D-glucose 6-phosphate <-> D-fructose 6-phosphate  (cytoplasm)
   Genes: YALI0F07711g
   Evidence: PMID 8435847
   Note: Reaction included due to orthology and bidirectional BLAST with S. cerevisiae gene, added by getModelFromHomology

58. phosphofructokinase (y000886), EC 2.7.1.11
   ATP + D-fructose 6-phosphate -> ADP + D-fructose 1,6-bisphosphate + H+  (cytoplasm)
   Genes: YALI0D16357g and YALI0D16357g
   Evidence: PMID 3007939
   Note: Reaction included due to bidirectional BLAST with S. cerevisiae gene, added by getModelFromHomology

59. fructose-bisphosphatase (y000449), EC 3.1.3.11
   D-fructose 1,6-bisphosphate + H2O -> D-fructose 6-phosphate + phosphate  (cytoplasm)
   Genes: YALI0A15972g
   Note: Reaction included due to orthology and bidirectional BLAST with S. cerevisiae gene, added by getModelFromHomology

60. glyceraldehyde-3-phosphate dehydrogenase (y000486), EC 1.2.1.12
   glyceraldehyde 3-phosphate + NAD + phosphate <-> 1,3-bisphospho-D-glycerate + H+ + NADH  (cytoplasm)
   Genes: YALI0C06369g
   Evidence: PMID 3905788
   Note: Reaction included due to orthology and bidirectional BLAST with S. cerevisiae gene, added by getModelFromHomology

61. diphosphoglyceromutase (y000356), EC 5.4.2.11
   1,3-bisphospho-D-glycerate <-> 2,3-bisphospho-D-glyceric acid + H+  (cytoplasm)
   Genes: YALI0B02728g
   Evidence: PMID 6313356
   Note: Reaction included due to orthology and bidirectional BLAST with S. cerevisiae gene, added by getModelFromHomology

62. phosphoglycerate kinase (y000892), EC 2.7.2.3
   1,3-bisphospho-D-glycerate + ADP <-> 3-phosphoglycerate + ATP  (cytoplasm)
   Genes: YALI0D12400g
   Evidence: PMID 6347186
   Note: Reaction included due to bidirectional BLAST with S. cerevisiae gene, added by getModelFromHomology

63. phosphoglycerate dehydrogenase (y000891), EC 1.1.1.399, 1.1.1.95
   3-phosphoglycerate + NAD -> 3-phospho-hydroxypyruvate + H+ + NADH  (cytoplasm)
   Genes: YALI0F09966g
   Evidence: PMID 12525494
   Note: Reaction included due to orthology and bidirectional BLAST with S. cerevisiae gene, added by getModelFromHomology

64. phosphoglycerate mutase (y000893), EC 5.4.2.11
   3-phosphoglycerate <-> 2-phospho-D-glyceric acid  (cytoplasm)
   Genes: YALI0B02728g
   Evidence: PMID 3033435
   Note: Reaction included due to orthology and bidirectional BLAST with S. cerevisiae gene, added by getModelFromHomology

65. enolase (y000366), EC 4.2.1.11
   2-phospho-D-glyceric acid <-> H2O + phosphoenolpyruvate  (cytoplasm)
   Genes: YALI0F16819g
   Evidence: PMID 7520111
   Note: Reaction included due to orthology and bidirectional BLAST with S. cerevisiae gene, added by getModelFromHomology

66. pyruvate kinase (y000962), EC 2.7.1.40
   ADP + H+ + phosphoenolpyruvate -> ATP + pyruvate  (cytoplasm)
   Genes: YALI0F09185g
   Evidence: PMID 6185493
   Note: Reaction included due to orthology and bidirectional BLAST with S. cerevisiae gene, added by getModelFromHomology

67. pyruvate carboxylase (y000958), EC 6.4.1.1
   ATP + bicarbonate + pyruvate -> ADP + H+ + oxaloacetate + phosphate  (cytoplasm)
   Genes: YALI0C24101g or YALI0E07271g
   Note: Reaction included due to bidirectional BLAST with S. cerevisiae gene, added by getModelFromHomology

68. malate dehydrogenase, cytoplasmic (y000714), EC 1.1.1.37
   (S)-malate + NAD <-> H+ + NADH + oxaloacetate  (cytoplasm)
   Genes: YALI0E14190g
   Evidence: PMID 11914276
   Note: Reaction included due to bidirectional BLAST with S. cerevisiae gene, added by getModelFromHomology

69. phosphoenolpyruvate carboxykinase (y000884), EC 4.1.1.49
   ATP + oxaloacetate -> ADP + CO2 + phosphoenolpyruvate  (cytoplasm)
   Genes: YALI0C16995g
   Note: Reaction included due to orthology and bidirectional BLAST with S. cerevisiae gene, added by getModelFromHomology

70. triose-phosphate isomerase (y001054), EC 5.3.1.1
   dihydroxyacetone phosphate <-> glyceraldehyde 3-phosphate  (cytoplasm)
   Genes: YALI0F05214g
   Evidence: PMID 6759603
   Note: Reaction included due to orthology and bidirectional BLAST with S. cerevisiae gene, added by getModelFromHomology

71. phosphofructokinase (s7p) (y000887), EC 2.7.1.11
   ATP + sedoheptulose 7-phosphate -> ADP + H+ + sedoheptulose 1,7-bisphosphate  (cytoplasm)
   Genes: YALI0D16357g and YALI0D16357g
   Note: Reaction included due to bidirectional BLAST with S. cerevisiae gene, added by getModelFromHomology

72. sedoheptulose bisphosphatase (y002126), EC 3.1.3.37
   sedoheptulose 1,7-bisphosphate -> phosphate + sedoheptulose 7-phosphate  (cytoplasm)
   Genes: YALI0D09229g
   Evidence: PMID 21663798, 22672422
   Note: Reaction included due to orthology and bidirectional BLAST with S. cerevisiae gene, added by getModelFromHomology

73. ribulose 5-phosphate 3-epimerase (y000984), EC 5.1.3.1
   D-ribulose 5-phosphate <-> D-xylulose 5-phosphate  (cytoplasm)
   Genes: YALI0C11880g
   Evidence: PMID 9032985
   Note: Reaction included due to orthology and bidirectional BLAST with S. cerevisiae gene, added by getModelFromHomology

74. L-serine deaminase (y000689), EC 4.3.1.17, 4.3.1.19
   L-serine -> ammonium + pyruvate  (cytoplasm)
   Genes: YALI0E10307g
   Evidence: PMID 2194168
   Note: Reaction included due to bidirectional BLAST with S. cerevisiae gene, added by getModelFromHomology

75. isocitrate lyase (y000662), EC 4.1.3.1, 4.1.3.30
   isocitrate -> glyoxylate + succinate  (cytoplasm)
   Genes: YALI0C16885g or YALI0F31999g

76. alanine glyoxylate aminotransferase (y000156), EC 2.6.1.44
   glyoxylate + L-alanine -> L-glycine + pyruvate  (cytoplasm)
   Genes: YALI0E16643g
   Note: Reaction included due to bidirectional BLAST with S. cerevisiae gene, added by getModelFromHomology

77. malate synthase (y000716), EC 2.3.3.9
   acetyl-CoA + glyoxylate + H2O -> (S)-malate + CoA + H+  (cytoplasm)
   Genes: YALI0D19140g or YALI0E15708g

78. fumarase, cytoplasmic (y000452), EC 4.2.1.2
   fumarate + H2O <-> (S)-malate  (cytoplasm)
   Genes: YALI0C06776g
   Evidence: PMID 11585823, 20231875
   Note: Reaction included due to orthology and bidirectional BLAST with S. cerevisiae gene, added by getModelFromHomology

79. cysteine synthase (y000312), EC 2.5.1.47, 2.5.1.49
   hydrogen sulfide + O-acetyl-L-serine -> acetate + H+ + L-cysteine  (cytoplasm)
   Genes: YALI0D25168g
   Evidence: PMID 21623372, 7765825
   Note: Reaction included due to orthology and bidirectional BLAST with S. cerevisiae gene, added by getModelFromHomology

80. acetyl-CoA synthetase (y000112), EC 6.2.1.1
   acetate + ATP + CoA -> acetyl-CoA + AMP + diphosphate  (cytoplasm)
   Genes: YALI0F05962g
   Evidence: PMID 8910545
   Note: Reaction included due to bidirectional BLAST with S. cerevisiae gene, added by getModelFromHomology

81. acetyl-CoA C-acetyltransferase (y000103), EC 2.3.1.9
   2 acetyl-CoA -> acetoacetyl-CoA + CoA  (cytoplasm)
   Genes: YALI0B08536g or YALI0E11099g

82. dihydroxyacetone kinase (y000354), EC 2.7.1.28, 2.7.1.29
   ATP + glycerone -> ADP + dihydroxyacetone phosphate + H+  (cytoplasm)
   Genes: YALI0E20691g or YALI0F09273g
   Note: Reaction included due to bidirectional BLAST with S. cerevisiae gene, added by getModelFromHomology

83. hexokinase (D-fructose:ATP) (y000533), EC 2.7.1.1
   ATP + D-fructose -> ADP + D-fructose 6-phosphate + H+  (cytoplasm)
   Genes: YALI0B22308g
   Note: Reaction included due to bidirectional BLAST with S. cerevisiae gene, added by getModelFromHomology

84. hexokinase (D-glucose:ATP) (y000534), EC 2.7.1.1, 2.7.1.2
   ATP + D-glucose -> ADP + D-glucose 6-phosphate + H+  (cytoplasm)
   Genes: YALI0B22308g or YALI0E15488g
   Evidence: PMID 6394965
   Note: Reaction included due to bidirectional BLAST with S. cerevisiae gene, added by getModelFromHomology

85. hexokinase (D-mannose:ATP) (y000535), EC 2.7.1.1
   ATP + D-mannose -> ADP + D-mannose 6-phosphate + H+  (cytoplasm)
   Genes: YALI0B22308g
   Note: Reaction included due to bidirectional BLAST with S. cerevisiae gene, added by getModelFromHomology

86. isocitrate dehydrogenase (NADP+), peroxisomal (y000661), EC 1.1.1.42
   isocitrate + NADP(+) -> 2-oxoglutarate + CO2 + NADPH  (peroxisome)
   Genes: YALI0F04095g
   Evidence: PMID 9175438
   Note: Reaction included due to orthology and bidirectional BLAST with S. cerevisiae gene, added by getModelFromHomology

87. aspartate transaminase (y000218), EC 2.6.1.1
   2-oxoglutarate + L-aspartate <-> L-glutamate + oxaloacetate  (peroxisome)
   Genes: YALI0B02178g or YALI0F29337g
   Evidence: PMID 9288922
   Note: Reaction included due to bidirectional BLAST with S. cerevisiae gene, added by getModelFromHomology

88. tyrosine transaminase (y001065), EC 2.6.1.1
   3-(4-hydroxyphenyl)pyruvate + L-glutamate -> 2-oxoglutarate + L-tyrosine  (peroxisome)
   Genes: YALI0B02178g or YALI0F29337g
   Note: Reaction included due to bidirectional BLAST with S. cerevisiae gene, added by getModelFromHomology

89. L-erythro-4-hydroxyglutamate:2-oxoglutarate aminotransferase (y000683), EC 2.6.1.1
   2-oxoglutarate + erythro-4-hydroxy-L-glutamic acid -> 4-hydroxy-2-oxoglutarate + L-glutamate  (peroxisome)
   Genes: YALI0B02178g or YALI0F29337g
   Note: Reaction included due to bidirectional BLAST with S. cerevisiae gene, added by getModelFromHomology

90. citrate synthase, peroxisomal (y000301), EC 2.3.3.16
   acetyl-CoA + H2O + oxaloacetate -> CoA + H+ + citrate  (peroxisome)
   Genes: YALI0E00638g or YALI0E02684g
   Evidence: PMID 10587442
   Note: Reaction included due to bidirectional BLAST with S. cerevisiae gene, added by getModelFromHomology

91. malate dehydrogenase, peroxisomal (y000715), EC 1.1.1.37
   (S)-malate + NAD <-> H+ + NADH + oxaloacetate  (peroxisome)
   Genes: YALI0D16753g or YALI0E14190g
   Evidence: PMID 9175438
   Note: Reaction included due to bidirectional BLAST with S. cerevisiae gene, added by getModelFromHomology

92. itaconate-CoA ligase (ADP-forming) (y000668), EC 6.2.1.5
   ATP + CoA + itaconate <-> ADP + itaconyl-CoA + phosphate  (mitochondrion)
   Genes: YALI0D04741g and YALI0E24013g
   Evidence: PMID 9874242
   Note: Reaction included due to orthology and bidirectional BLAST with S. cerevisiae gene, added by getModelFromHomology

93. L-threonine deaminase (y000692), EC 4.3.1.17, 4.3.1.19
   L-threonine -> 2-oxobutanoate + ammonium  (cytoplasm)
   Genes: YALI0E10307g
   Evidence: PMID 1628804
   Note: Reaction included due to bidirectional BLAST with S. cerevisiae gene, added by getModelFromHomology

94. L-threonine deaminase (y000693), EC 4.3.1.19
   L-threonine -> 2-oxobutanoate + ammonium  (mitochondrion)
   Genes: YALI0D02497g
   Evidence: PMID 3289762
   Note: Reaction included due to orthology and bidirectional BLAST with S. cerevisiae gene, added by getModelFromHomology

95. malate synthase (y000717), EC 2.3.3.9
   acetyl-CoA + glyoxylate + H2O -> (S)-malate + CoA + H+  (peroxisome)
   Genes: YALI0D19140g or YALI0E15708g
   Evidence: PMID 11846793

96. methylisocitrate lyase (y000734), EC 4.1.3.30
   (2S,3R)-3-hydroxybutane-1,2,3-tricarboxylic acid -> pyruvate + succinate  (mitochondrion)
   Genes: YALI0C16885g or YALI0F31999g
   Evidence: PMID 16332871

97. O-acetylhomoserine (thiol)-lyase (y000812), EC 2.5.1.47, 2.5.1.49
   methanethiol + O-acetyl-L-homoserine -> acetate + H+ + L-methionine  (cytoplasm)
   Genes: YALI0D25168g
   Evidence: PMID 15042590
   Note: Reaction included due to orthology and bidirectional BLAST with S. cerevisiae gene, added by getModelFromHomology

98. O-acetylhomoserine (thiol)-lyase (y000813), EC 2.5.1.47, 2.5.1.49
   hydrogen sulfide + O-acetyl-L-homoserine -> acetate + H+ + L-homocysteine  (cytoplasm)
   Genes: YALI0D25168g
   Evidence: PMID 15042590
   Note: Reaction included due to orthology and bidirectional BLAST with S. cerevisiae gene, added by getModelFromHomology

99. tetrahydrofolate aminomethyltransferase (y001030), EC 1.4.4.2, 1.8.1.4, 2.1.2.10
   5,10-methenyl-THF + H2O -> 5-formyltetrahydrofolic acid + H+  (mitochondrion)
   Genes: YALI0E00242g and YALI0F02849g and YALI0D20768g and YALI0A09856g
   Note: Reaction included due to orthology and bidirectional BLAST with S. cerevisiae gene, added by getModelFromHomology, manual curated grRules

100. formaldehyde dehydrogenase (y000443), EC 1.1.1.-, 1.1.1.1, 1.1.1.284
   formaldehyde + glutathione + NAD -> H+ + NADH + S-formylglutathione  (cytoplasm)
   Genes: YALI0F09603g
   Note: Reaction included due to orthology and bidirectional BLAST with S. cerevisiae gene, added by getModelFromHomology

101. S-formylglutathione hydralase (y000987), EC 3.1.2.12
   H2O + S-formylglutathione <-> formate + glutathione + H+  (cytoplasm)
   Genes: YALI0C20405g
   Note: Reaction included due to orthology and bidirectional BLAST with S. cerevisiae gene, added by getModelFromHomology

102. formate dehydrogenase (y000445), EC 1.2.1.2
   formate + NAD -> CO2 + NADH  (cytoplasm)
   Genes: YALI0A12353g or YALI0B19976g or YALI0B22506g or YALI0C08074g or YALI0C14344g or YALI0E14256g or YALI0E15840g or YALI0F13937g or YALI0F15983g or YALI0F28765g
   Note: Reaction included due to bidirectional BLAST with S. cerevisiae gene, added by getModelFromHomology

Genes: YALI0E00638g, YALI0E02684g, YALI0B00572g, YALI0B14465g, YALI0C19085g, YALI0E11671g, YALI0B08536g, YALI0E11099g, YALI0F05962g, YALI0E16643g, YALI0A15147g, YALI0A16379g, YALI0D25630g, YALI0E07766g, YALI0E17787g, YALI0F09603g, YALI0B02178g, YALI0F29337g, YALI0E34265g, YALI0E34749g, YALI0F30987g, YALI0D09361g, YALI0E14949g, YALI0D25168g, YALI0E26004g, YALI0E20691g, YALI0F09273g, YALI0B02728g, YALI0F16819g, YALI0A12353g, YALI0B19976g, YALI0B22506g, YALI0C08074g, YALI0C14344g, YALI0E14256g, YALI0E15840g, YALI0F13937g, YALI0F15983g, YALI0F28765g, YALI0A15972g, YALI0C06776g, YALI0E22649g, YALI0F07711g, YALI0C06369g, YALI0E00242g, YALI0F02849g, YALI0D20768g, YALI0A09856g, YALI0D22484g, YALI0E16346g, YALI0B22308g, YALI0E15488g, YALI0D06303g, YALI0E05137g, YALI0F04095g, YALI0C16885g, YALI0F31999g, YALI0D04741g, YALI0E24013g, YALI0D06325g, YALI0E10307g, YALI0D02497g, YALI0D16753g, YALI0E14190g, YALI0D19140g, YALI0E15708g, YALI0E18634g, YALI0E16929g, YALI0E33517g, YALI0C16995g, YALI0D16357g, YALI0B15598g, YALI0F09966g, YALI0D12400g, YALI0E32351g, YALI0B00836g, YALI0F25047g, YALI0B13552g, YALI0B20438g, YALI0F06468g, YALI0C24101g, YALI0E07271g, YALI0E27005g, YALI0F20702g, YALI0B09845g, YALI0D23683g, YALI0F09185g, YALI0B06941g, YALI0C11880g, YALI0C20405g, YALI0A14784g, YALI0D11374g, YALI0E29667g, YALI0D23397g, YALI0F15587g, YALI0E06479g, YALI0F05214g, YALI0D09229g